One subsystem of 2702.181 (emmamglass/bacterialvaginosis_interactions), a genome-scale metabolic model of Gardnerella vaginalis: 4 reactions and 4 genes.
The model file names no subsystems; reactions are grouped by the subsystem or pathway that their identifiers have in BiGG, VMH, KEGG or MetaCyc, so a group may be only a fragment of its pathway.
Identifiers like gva:HMPREF0424_0886 are KEGG genes, often of other species, which seem to stand in for this genome's matching genes.

1. Pyruvate Formate Lyase, EC 2.3.1.54
   CoA + Pyruvate ⇌ Acetyl-CoA + Formate  (cytosol)
   Genes: gva:HMPREF0424_0886

2. NTP:pyruvate O2-phosphotransferase, EC 2.7.1.40
   NTP + Pyruvate ⇌ NDP + Phosphoenolpyruvate + H+  (cytosol)
   Genes: gva:HMPREF0424_0607

3. Phosphoenolpyruvate Carboxylase, EC 4.1.1.31
   Phosphoenolpyruvate + H2O + CO2 ⇌ Phosphate + Oxaloacetate + H+  (cytosol)
   Genes: gva:HMPREF0424_0018

4. Glyoxalase Ii, EC 3.1.2.6
   (R)-S-Lactoylglutathione + H2O ⇌ GSH + D-Lactate + H+  (cytosol)
   Genes: hde:HDEF_2129

Subsystem: Pyruvate metabolism